Xenobiotics metabolism in Helicobacter pylori CPY1662
Subsystem of AGORA2 Helicobacter pylori CPY1662, a genome-scale metabolic model of Helicobacter pylori CPY1662, version 2.01. It holds 18 reactions and 9 genes.
Reactions are grouped by the subsystem they have in other AGORA2 strains.

1. alcophosphamide:NAD+ oxidoreductase
   Aldophosphamide + H+ + NADH <-> Alcophosphamide + NAD+  (cytoplasm)
   Genes: HPCPY1662_RS07740

2. 2-carboxybenzaldehyde dehydrogenase
   H2O + NAD+ + o-Formylbenzoic acid <-> 2 H+ + NADH + Phthalate  (cytoplasm)
   Genes: WP_001920031.1 or HPCPY1662_RS08165

3. cis-3-Chloro-2-propene-1-ol:NAD+ oxidoreductase
   cis-3-Chloro-2-propene-1-ol + NAD+ <-> cis-3-Chloroallyl aldehyde + H+ + NADH  (cytoplasm)
   Genes: HPCPY1662_RS07740

4. 5-deoxy-5-fluorocytidine aminohydrolase
   5-Deoxy-5-fluorocytidine + H2O + H+ <-> 5-Deoxy-5-fluorouridine + Ammonium  (cytoplasm)
   Genes: HPCPY1662_RS06625

5. formaldehyde:NAD+ oxidoreductase (mycothiol-formylating)
   formaldehyde + Mycothiol + NAD+ <-> H+ + NADH + S-Formylmycothiol  (cytoplasm)
   Genes: WP_001920031.1 or HPCPY1662_RS08165

6. ATP:guanidinoethyyl-methyl-phosphate phosphotransferase
   ATP + Guanidinoethyl methyl phosphate <-> ADP + H+ + N-Phosphoguanidinoethyl methyl phosphate  (cytoplasm)
   Genes: HPCPY1662_RS04195

7. Trichloroethanol:NAD+ Oxidoreductase, EC 1.1.1.1
   Chloral Hydrate + H+ + NADH -> Trichloroethanol + H2O + NAD+  (cytoplasm)
   Genes: HPCPY1662_RS07740
   KEGG R07105

8. 4-Hydroxymethylsalicylaldehyde: NAD+ Oxidoreductase
   2-Hydroxy-4-hydroxymethyl-benzaldehyde + H2O + NAD+ <-> 4-Hydroxymethylsalicylate + 2 H+ + NADH  (cytoplasm)
   Genes: WP_001920031.1 or HPCPY1662_RS08165

9. 1-Hydroxy-2-naphthaldehyde: NAD+ Oxidoreductase
   1-Hydroxy-2-naphthaldehyde + H2O + NAD+ <-> 1-Hydroxy-2-naphthoate + 2 H+ + NADH  (cytoplasm)
   Genes: HPCPY1662_RS08165 or WP_001920031.1

10. 4-hydroxy-5-phenyltetrahydro-1,3-oxazin-2-one:NAD+ oxidoreductase
   4-Hydroxy-5-phenyltetrahydro-1,3-oxazin-2-one + NAD+ <-> 5-Phenyl-1,3-oxazinane-2,4-dione + H+ + NADH  (cytoplasm)
   Genes: HPCPY1662_RS07740

11. ATP:5-methyldeoxycytidine-5-phosphate phosphotransferase
   ATP + Deoxy-5-methylcytidylate <-> 5-Methyldeoxycytidine diphosphate + ADP  (cytoplasm)
   Genes: WP_001148049.1

12. 3-Methylsalicylaldehyde: NAD+ Oxidoreductase
   H2O + 2-Hydroxy-3-methylbenzaldehyde + NAD+ <-> 3-Methylsalicylate + 2 H+ + NADH  (cytoplasm)
   Genes: WP_001920031.1 or HPCPY1662_RS08165

13. 1-Naphthaldehyde: NAD+ Oxidoreductase
   1-Naphthaldehyde + H2O + NAD+ <-> alpha-Naphthoic acid + 2 H+ + NADH  (cytoplasm)
   Genes: HPCPY1662_RS08165 or WP_001920031.1

14. 2-Naphthaldehyde: NAD+ Oxidoreductase
   2-Naphthaldehyde + H2O + NAD+ <-> beta-Naphthoic acid + 2 H+ + NADH  (cytoplasm)
   Genes: HPCPY1662_RS08165 or WP_001920031.1

15. 2-phenyl-1,3-propanediol monocarbamate:NAD+ oxidoreductase
   2-Phenyl-1,3-propanediol monocarbamate + NAD+ <-> 3-Carbamoyl-2-phenylpropionaldehyde + H+ + NADH  (cytoplasm)
   Genes: HPCPY1662_RS07740

16. trans-3-Chloro-2-propene-1-ol:NAD+ oxidoreductase
   NAD+ + trans-3-Chloro-2-propene-1-ol <-> H+ + NADH + trans-3-Chloroallyl aldehyde  (cytoplasm)
   Genes: HPCPY1662_RS07740

17. 6-thioinosine 5-monophosphate:NAD+ oxidoreductase
   6-Thioinosine 5-monophosphate + H2O + NAD+ <-> 6-Thioxanthine 5-monophosphate + H+ + NADH  (cytoplasm)
   Genes: WP_001919239.1

18. ATP:viomycin O-phosphotransferase
   ATP + Viomycin <-> ADP + H+ + O-Phosphoviomycin  (cytoplasm)
   Genes: HPCPY1662_RS03200 or WP_001279200.1